# Porphyrin metabolism - Mycobacterium tuberculosis F11
KEGG pathway mtf00860
Organism: Mycobacterium tuberculosis F11 (Prokaryotes > Bacteria > Actinomycetota > Mycobacterium)
Genes are placed on KEGG's reference pathway by orthology. The organism may not use every step.
Class: Metabolism > Metabolism of cofactors and vitamins

Cobalamin biosynthesis, cobyrinate a,c-diamide => cobalamin (module M00122, complete in this genome)
1) Cob(II)yrinate a,c diamide => Adenosyl cobyrinate a,c diamide. 2 ATP + 2 Cob(II)yrinate a,c diamide + [Reduced NADPH---hemoprotein reductase] <=> 2 Triphosphate + 2 Adenosyl cobyrinate a,c diamide + [Oxidized NADPH---hemoprotein reductase] (R12184, EC 2.5.1.17). Catalysed by cob(I)alamin adenosyltransferase: TBFG_11341; cob(I)alamin adenosyltransferase: TBFG_12864.
2) Adenosyl cobyrinate a,c diamide => Adenosyl cobyrinate hexaamide. Adenosyl cobyrinate a,c diamide + 4 L-Glutamine + 4 ATP + 4 H2O <=> Adenosyl cobyrinate hexaamide + 4 L-Glutamate + 4 Orthophosphate + 4 ADP (R05225, EC 6.3.5.10). Catalysed by adenosylcobyric acid synthase: TBFG_10258.
3) Adenosyl cobyrinate hexaamide => Adenosyl cobinamide. ATP + Adenosyl cobyrinate hexaamide + (R)-1-Aminopropan-2-ol <=> ADP + Orthophosphate + Adenosyl cobinamide (R07302, EC 6.3.1.10). Catalysed by adenosylcobinamide-phosphate synthase: TBFG_12265.
4) Adenosyl cobinamide => Adenosyl cobinamide phosphate. Adenosyl cobinamide + ATP <=> Adenosyl cobinamide phosphate + ADP (R05221, EC 2.7.1.156). Catalysed by adenosylcobinamide kinase / adenosylcobinamide-phosphate guanylyltransferase: TBFG_10257. Alternatively: Adenosyl cobinamide + GTP <=> Adenosyl cobinamide phosphate + GDP (R06558, EC 2.7.1.156). Catalysed by adenosylcobinamide kinase / adenosylcobinamide-phosphate guanylyltransferase: TBFG_10257.
- Alternative to steps 3-4: Adenosyl cobyrinate hexaamide => Adenosyl cobinamide phosphate. Adenosyl cobyrinate hexaamide + D-1-Aminopropan-2-ol O-phosphate + ATP <=> Adenosyl cobinamide phosphate + ADP + Orthophosphate (R06529, EC 6.3.1.10). Catalysed by adenosylcobinamide-phosphate synthase: TBFG_12265.
5) Adenosyl cobinamide phosphate => Adenosine-GDP-cobinamide. Adenosyl cobinamide phosphate + GTP <=> Adenosine-GDP-cobinamide + Diphosphate (R05222, EC 2.7.7.62). Catalysed by adenosylcobinamide kinase / adenosylcobinamide-phosphate guanylyltransferase: TBFG_10257.
6) New starting compound: Dimethylbenzimidazole => N1-(5-Phospho-alpha-D-ribosyl)-5,6-dimethylbenzimidazole. Nicotinate D-ribonucleotide + Dimethylbenzimidazole <=> Nicotinate + N1-(5-Phospho-alpha-D-ribosyl)-5,6-dimethylbenzimidazole + H+ (R04148, EC 2.4.2.21). Catalysed by nicotinate-nucleotide--dimethylbenzimidazole phosphoribosyltransferase: TBFG_12235.
7) N1-(5-Phospho-alpha-D-ribosyl)-5,6-dimethylbenzimidazole => alpha-Ribazole. N1-(5-Phospho-alpha-D-ribosyl)-5,6-dimethylbenzimidazole + H2O <=> alpha-Ribazole + Orthophosphate (R04594, EC 3.1.3.73). Catalysed by ribonuclease H / adenosylcobalamin/alpha-ribazole phosphatase: TBFG_12257.
8) Adenosine-GDP-cobinamide + alpha-Ribazole => Cobamide coenzyme. Cobamide coenzyme + GMP <=> Adenosine-GDP-cobinamide + alpha-Ribazole (R05223, EC 2.7.8.26). Catalysed by adenosylcobinamide-GDP ribazoletransferase: TBFG_12236.

Heme biosynthesis, bacteria, glutamyl-tRNA => coproporphyrin III => heme (module M00926, complete in this genome)
1) L-Glutamyl-tRNA(Glu) => (S)-4-Amino-5-oxopentanoate. L-Glutamyl-tRNA(Glu) + NADPH + H+ <=> (S)-4-Amino-5-oxopentanoate + tRNA(Glu) + NADP+ (R04109, EC 1.2.1.70). Catalysed by glutamyl-tRNA reductase: TBFG_10520.
2) (S)-4-Amino-5-oxopentanoate => 5-Aminolevulinate. 5-Aminolevulinate <=> (S)-4-Amino-5-oxopentanoate (R02272, EC 5.4.3.8). Catalysed by glutamate-1-semialdehyde 2,1-aminomutase: TBFG_10535.
3) 5-Aminolevulinate => Porphobilinogen. 2 5-Aminolevulinate <=> Porphobilinogen + 2 H2O (R00036, EC 4.2.1.24). Catalysed by porphobilinogen synthase: TBFG_10523.
4) Porphobilinogen => Hydroxymethylbilane. 4 Porphobilinogen + H2O <=> Hydroxymethylbilane + 4 Ammonia (R00084, EC 2.5.1.61). Catalysed by hydroxymethylbilane synthase: TBFG_10521.
5) Hydroxymethylbilane => Uroporphyrinogen III. Hydroxymethylbilane <=> Uroporphyrinogen III + H2O (R03165, EC 4.2.1.75). Catalysed by uroporphyrinogen-III synthase: TBFG_10264; uroporphyrinogen III methyltransferase / synthase: TBFG_10522.
6) Uroporphyrinogen III => Coproporphyrinogen III. Uroporphyrinogen III <=> Coproporphyrinogen III + 4 CO2 (R03197, EC 4.1.1.37). Catalysed by uroporphyrinogen decarboxylase: TBFG_12693.
7) Coproporphyrinogen III => Coproporphyrin III. Coproporphyrinogen III + 3 Oxygen <=> Coproporphyrin III + 3 Hydrogen peroxide (R04178, EC 1.3.3.15). Catalysed by protoporphyrinogen/coproporphyrinogen III oxidase: TBFG_12692.
8) Coproporphyrin III => Fe-coproporphyrin III. Fe-coproporphyrin III + 2 H+ <=> Coproporphyrin III + Fe2+ (R11329, EC 4.99.1.9). Catalysed by protoporphyrin/coproporphyrin ferrochelatase: TBFG_11514.
9) Fe-coproporphyrin III => Heme. Fe-coproporphyrin III + 2 Hydrogen peroxide <=> Heme + 2 CO2 + 4 H2O (R11522, EC 1.3.98.5). Catalysed by hydrogen peroxide-dependent heme synthase: TBFG_12691.

Siroheme biosynthesis, glutamyl-tRNA => siroheme (module M00846, complete in this genome)
1) L-Glutamyl-tRNA(Glu) => (S)-4-Amino-5-oxopentanoate. Reaction R04109 (TBFG_10520), as in step 1 of module M00926.
2) (S)-4-Amino-5-oxopentanoate => 5-Aminolevulinate. Reaction R02272 (TBFG_10535), as in step 2 of module M00926.
3) 5-Aminolevulinate => Porphobilinogen. Reaction R00036 (TBFG_10523), as in step 3 of module M00926.
4) Porphobilinogen => Hydroxymethylbilane. Reaction R00084 (TBFG_10521), as in step 4 of module M00926.
5) Hydroxymethylbilane => Uroporphyrinogen III. Reaction R03165 (TBFG_10264, TBFG_10522), as in step 5 of module M00926.
6) Uroporphyrinogen III => Precorrin 2. 2 S-Adenosyl-L-methionine + Uroporphyrinogen III <=> 2 S-Adenosyl-L-homocysteine + Precorrin 2 (R03194, EC 2.1.1.107). Catalysed by uroporphyrin-III C-methyltransferase / precorrin-2 dehydrogenase / sirohydrochlorin ferrochelatase: TBFG_12862; uroporphyrinogen III methyltransferase / synthase: TBFG_10522.
7) Precorrin 2 => Sirohydrochlorin. Precorrin 2 + NAD+ <=> Sirohydrochlorin + NADH + H+ (R03947, EC 1.3.1.76). Catalysed by uroporphyrin-III C-methyltransferase / precorrin-2 dehydrogenase / sirohydrochlorin ferrochelatase: TBFG_12862.
8) Sirohydrochlorin => Siroheme. Siroheme + 2 H+ <=> Fe2+ + Sirohydrochlorin (R02864, EC 4.99.1.4). Catalysed by uroporphyrin-III C-methyltransferase / precorrin-2 dehydrogenase / sirohydrochlorin ferrochelatase: TBFG_12862.

Cobalamin biosynthesis, aerobic, uroporphyrinogen III => precorrin 2 => cobyrinate a,c-diamide (module M00925, partly present)
1) Uroporphyrinogen III => Precorrin 2. Reaction R03194 (TBFG_12862, TBFG_10522), as in step 6 of module M00846.
2) Precorrin 2 => Precorrin 3A. S-Adenosyl-L-methionine + Precorrin 2 <=> S-Adenosyl-L-homocysteine + Precorrin 3A + H+ (R03948, EC 2.1.1.130). Catalysed by precorrin-2 C20-methyltransferase / precorrin-3B C17-methyltransferase: TBFG_12102.
3) Precorrin 3A => Precorrin 3B. Precorrin 3A + Oxygen + NADH + H+ <=> Precorrin 3B + NAD+ + H2O (R05217, EC 1.14.13.83). Catalysed by precorrin-3B synthase: TBFG_12100.
4) Precorrin 3B => Precorrin 4. S-Adenosyl-L-methionine + Precorrin 3B <=> S-Adenosyl-L-homocysteine + Precorrin 4 (R05180, EC 2.1.1.131). Catalysed by precorrin-2 C20-methyltransferase / precorrin-3B C17-methyltransferase: TBFG_12102.
5) Precorrin 4 => Precorrin 5. S-Adenosyl-L-methionine + Precorrin 4 <=> S-Adenosyl-L-homocysteine + Precorrin 5 (R05181, EC 2.1.1.133). Catalysed by precorrin-4/cobalt-precorrin-4 C11-methyltransferase: TBFG_12107.
6) Precorrin 5 => Precorrin 6X. Reaction R05219. No gene is listed for this step.
7) Precorrin 6X => Precorrin 6Y. Precorrin 6Y + NADP+ <=> Precorrin 6X + NADPH + H+ (R05150, EC 1.3.1.54). Catalysed by precorrin-6A/cobalt-precorrin-6A reductase: TBFG_12106.
8) Precorrin 6Y => Precorrin 8X. 2 S-Adenosyl-L-methionine + Precorrin 6Y <=> 2 S-Adenosyl-L-homocysteine + Precorrin 8X + CO2 (R05149, EC 2.1.1.132). Catalysed by precorrin-6B C5,15-methyltransferase / cobalt-precorrin-6B C5,C15-methyltransferase: TBFG_12108.
9) Precorrin 8X <=> Hydrogenobyrinate (R05177, EC 5.4.99.61). Catalysed by precorrin-8X/cobalt-precorrin-8 methylmutase: TBFG_12101.
10) Hydrogenobyrinate => Hydrogenobyrinate a,c diamide. Hydrogenobyrinate + 2 L-Glutamine + 2 ATP + 2 H2O <=> Hydrogenobyrinate a,c diamide + 2 Orthophosphate + 2 L-Glutamate + 2 ADP (R05224, EC 6.3.5.9). Catalysed by cobyrinic acid a,c-diamide synthase: TBFG_12863.
11) Hydrogenobyrinate a,c diamide => Cob(II)yrinate a,c diamide. Hydrogenobyrinate a,c diamide + Cobalt ion + ATP + H2O <=> Cob(II)yrinate a,c diamide + Orthophosphate + ADP + H+ (R05227, EC 6.6.1.2). Catalysed by cobaltochelatase CobN: TBFG_12098.

Heme biosynthesis, plants and bacteria, glutamate => heme (module M00121, partly present)
1) L-Glutamate => L-Glutamyl-tRNA(Glu). tRNA(Glu) + L-Glutamate + ATP <=> L-Glutamyl-tRNA(Glu) + Diphosphate + AMP (R05578, EC 6.1.1.17). Catalysed by glutamyl-tRNA synthetase: TBFG_13007.
2) L-Glutamyl-tRNA(Glu) => (S)-4-Amino-5-oxopentanoate. Reaction R04109 (TBFG_10520), as in step 1 of module M00926.
3) (S)-4-Amino-5-oxopentanoate => 5-Aminolevulinate. Reaction R02272 (TBFG_10535), as in step 2 of module M00926.
4) 5-Aminolevulinate => Porphobilinogen. Reaction R00036 (TBFG_10523), as in step 3 of module M00926.
5) Porphobilinogen => Hydroxymethylbilane. Reaction R00084 (TBFG_10521), as in step 4 of module M00926.
6) Hydroxymethylbilane => Uroporphyrinogen III. Reaction R03165 (TBFG_10264, TBFG_10522), as in step 5 of module M00926.
7) Uroporphyrinogen III => Coproporphyrinogen III. Reaction R03197 (TBFG_12693), as in step 6 of module M00926.
8) Coproporphyrinogen III => Protoporphyrinogen IX. Reaction R03220 or R06895. No gene is listed for this step.
9) Protoporphyrinogen IX => Protoporphyrin. Protoporphyrinogen IX + 3 Oxygen <=> Protoporphyrin + 3 Hydrogen peroxide (R03222, EC 1.3.3.4). Catalysed by protoporphyrinogen/coproporphyrinogen III oxidase: TBFG_12692.
10) Protoporphyrin => Heme. Protoporphyrin + Fe2+ <=> Heme + 2 H+ (R00310, EC 4.98.1.1). Catalysed by protoporphyrin/coproporphyrin ferrochelatase: TBFG_11514.

Further reactions
- Cobalt-sirohydrochlorin => Cobalt-factor III. Cobalt-sirohydrochlorin + S-Adenosyl-L-methionine <=> Cobalt-factor III + S-Adenosyl-L-homocysteine (R05808, EC 2.1.1.151). Catalysed by precorrin-2 C20-methyltransferase / precorrin-3B C17-methyltransferase: TBFG_12102.
- Cobalt-precorrin 4 => Cobalt-precorrin 5A. Cobalt-precorrin 4 + S-Adenosyl-L-methionine <=> Cobalt-precorrin 5A + S-Adenosyl-L-homocysteine (R05810, EC 2.1.1.271). Catalysed by precorrin-4/cobalt-precorrin-4 C11-methyltransferase: TBFG_12107.
- Cobalt-precorrin 6 => Cobalt-dihydro-precorrin 6. Cobalt-precorrin 6 + NADH + H+ <=> Cobalt-dihydro-precorrin 6 + NAD+ (R05812, EC 1.3.1.106). Catalysed by precorrin-6A/cobalt-precorrin-6A reductase: TBFG_12106.
- Cobalt-dihydro-precorrin 6 => Cobalt-precorrin 7. Cobalt-dihydro-precorrin 6 + S-Adenosyl-L-methionine <=> Cobalt-precorrin 7 + S-Adenosyl-L-homocysteine + CO2 (R07774, EC 2.1.1.196). Catalysed by precorrin-6B C5,15-methyltransferase / cobalt-precorrin-6B C5,C15-methyltransferase: TBFG_12108.
- Cobalt-precorrin 7 => Cobalt-precorrin 8. Cobalt-precorrin 7 + S-Adenosyl-L-methionine <=> Cobalt-precorrin 8 + S-Adenosyl-L-homocysteine (R07775, EC 2.1.1.289). Catalysed by precorrin-6B C5,15-methyltransferase / cobalt-precorrin-6B C5,C15-methyltransferase: TBFG_12108.
- Cobalt-precorrin 8 <=> Cobyrinate (R05814, EC 5.4.99.60). Catalysed by precorrin-8X/cobalt-precorrin-8 methylmutase: TBFG_12101.
- Cobyrinate => Cob(II)yrinate a,c diamide. Cobyrinate + 2 L-Glutamine + 2 ATP + 2 H2O <=> Cob(II)yrinate a,c diamide + 2 L-Glutamate + 2 ADP + 2 Orthophosphate (R05815, EC 6.3.5.11). Catalysed by cobyrinic acid a,c-diamide synthase: TBFG_12863.
- Cob(I)yrinate a,c diamide => Adenosyl cobyrinate a,c diamide. Cob(I)yrinate a,c diamide + ATP <=> Adenosyl cobyrinate a,c diamide + Triphosphate (R05220, EC 2.5.1.17). Catalysed by cob(I)alamin adenosyltransferase: TBFG_11341; cob(I)alamin adenosyltransferase: TBFG_12864.
- Uroporphyrinogen I => Coproporphyrinogen I. Uroporphyrinogen I <=> Coproporphyrinogen I + 4 CO2 (R04972, EC 4.1.1.37). Catalysed by uroporphyrinogen decarboxylase: TBFG_12693.
- Protoporphyrin => Magnesium protoporphyrin. ATP + Protoporphyrin + Magnesium cation + H2O <=> ADP + Orthophosphate + Magnesium protoporphyrin + 2 H+ (R03877, EC 6.6.1.1). Catalysed by magnesium chelatase subunit D: TBFG_12865; magnesium chelatase subunit I: TBFG_10976.
- Fe2+ => Fe3+. Oxygen + 4 Fe2+ + 4 H+ <=> 4 Fe3+ + 2 H2O (R00078, EC 1.16.3.1). Catalysed by bacterioferritin: TBFG_11904; bacterioferritin B: TBFG_13875; multicopper oxidase: TBFG_10863.
- Biliverdin => Bilirubin. Bilirubin + Oxidised coenzyme F420-(gamma-Glu)n <=> Biliverdin + Reduced coenzyme F420-(gamma-Glu)n (R12481, EC 1.3.98.-). Catalysed by F420H(2)-dependent biliverdin reductase: TBFG_12110.
- Heme => Heme O. Heme + H2O + trans,trans-Farnesyl diphosphate <=> Heme O + Diphosphate (R07411, EC 2.5.1.141). Catalysed by heme o synthase: TBFG_11479.
- Heme O => Heme A. Heme O + H2O + 2 Acceptor <=> Heme A + 2 Reduced acceptor (R07412, EC 1.17.99.9). Catalysed by heme a synthase: TBFG_11484.
- Cob(I)alamin => Cobamide coenzyme. ATP + Cob(I)alamin <=> Triphosphate + Cobamide coenzyme (R01492, EC 2.5.1.17). Catalysed by cob(I)alamin adenosyltransferase: TBFG_11341; cob(I)alamin adenosyltransferase: TBFG_12864.
- Cobinamide => Adenosyl cobinamide. ATP + Cobinamide <=> Triphosphate + Adenosyl cobinamide (R07268, EC 2.5.1.17). Catalysed by cob(I)alamin adenosyltransferase: TBFG_11341; cob(I)alamin adenosyltransferase: TBFG_12864.

Modules complete in this genome
- Cobalamin biosynthesis, cobyrinate a,c-diamide => cobalamin (M00122)
- Siroheme biosynthesis, glutamyl-tRNA => siroheme (M00846)
- Heme biosynthesis, bacteria, glutamyl-tRNA => coproporphyrin III => heme (M00926)
